Path2Models BMID000000140321: Aflatoxin biosynthesis
Organism: Marinithermus hydrothermalis (strain DSM 14884 / JCM 11576 / T1)
1 reaction and 4 genes.
The model assigns no subsystems; reactions are grouped by the KEGG pathway of their KEGG reaction, so a group may be only a fragment of its pathway. Arrows are two-way because the pipeline did not curate directions.

- H(+) + malonyl-CoA(5-) + ADP + phosphate <-> acetyl-CoA(4-) + ATP + bicarbonate in the intracellular. Acetyl-CoA:carbon-dioxide ligase (ADP-forming) (EC 6.4.1.2), encoded by Marky_0371 or Marky_0372 or Marky_0819 or Marky_0820.

Genes: Marky_0371, Marky_0372, Marky_0819, Marky_0820